One subsystem of Path2Models BMID000000140296, a genome-scale metabolic model of Paludibacter propionicigenes (strain DSM 17365 / JCM 13257 / WB4): 20 reactions and 28 genes.
The model assigns no subsystems; reactions are grouped by the KEGG pathway of their KEGG reaction, so a group may be only a fragment of its pathway. Arrows are two-way because the pipeline did not curate directions.

1. pyruvate:pyruvate acetaldehydetransferase (decarboxylating), EC 2.2.1.6, 4.1.3.18
   H(+) + 2 pyruvate <=> CO(2) + 2-acetyllactate  (intracellular)
   Genes: Palpr_0137 or Palpr_0138 or MetaCyc_GHIQ_141_MONOMER or MetaCyc_GHIQ_142_MONOMER

2. 2,3-Dihydroxy-3-methylbutanoate:NADP+ oxidoreductase (isomerizing), EC 1.1.1.86
   H(+) + 2-acetyllactate + NADPH <=> NADP(+) + 2,3-dihydroxy-3-methylbutanoate  (intracellular)
   Genes: Palpr_0140 or MetaCyc_GHIQ_144_MONOMER

3. 2,3-Dihydroxy-3-methylbutanoate hydro-lyase, EC 4.2.1.9
   2,3-dihydroxy-3-methylbutanoate <=> H2O + 3-methyl-2-oxobutanoate  (intracellular)
   Genes: Palpr_0136 or MetaCyc_GHIQ_140_MONOMER

4. L-Valine:2-oxoglutarate aminotransferase, EC 2.6.1.42, 2.6.1.6
   3-methyl-2-oxobutanoate + L-glutamate <=> L-valine zwitterion + 2-oxoglutarate  (intracellular)
   Genes: Palpr_1511 or MetaCyc_GHIQ_1549_MONOMER

5. 5,10-Methylenetetrahydrofolate:3-methyl-2-oxobutanoate hydroxymethyltransferase, EC 2.1.2.11
   (6R)-5,10-methylenetetrahydrofolate + H2O + 3-methyl-2-oxobutanoate <=> (6S)-5,6,7,8-tetrahydrofolate + 2-dehydropantoate  (intracellular)
   Genes: Palpr_0831 or MetaCyc_GHIQ_851_MONOMER

6. (R)-Pantoate:NADP+ 2-oxidoreductase, EC 1.1.1.169
   H(+) + NADPH + 2-dehydropantoate <=> NADP(+) + (R)-pantoate  (intracellular)
   Genes: Palpr_0770 or Palpr_1004 or MetaCyc_GHIQ_1027_MONOMER

7. (R)-Pantoate:beta-alanine ligase (AMP-forming), EC 6.3.2.1
   H(+) + diphosphate(3-) + AMP + (R)-pantothenate <=> beta-alanine zwitterion + ATP + (R)-pantoate  (intracellular)
   Genes: Palpr_1302 or MetaCyc_GHIQ_1332_MONOMER

8. L-aspartate 1-carboxy-lyase (beta-alanine-forming), EC 4.1.1.11, 4.1.1.15
   H(+) + L-aspartate(1-) <=> CO(2) + beta-alanine zwitterion  (intracellular)
   Genes: Palpr_1301 or MetaCyc_GHIQ_1331_MONOMER

9. Pantothenate amidohydrolase, EC 3.5.1.22
   H2O + (R)-pantothenate <=> beta-alanine zwitterion + (R)-pantoate  (intracellular)
   Genes: Palpr_1302

10. N-[(R)-4'-Phosphopantothenoyl]-L-cysteine carboxy-lyase, EC 4.1.1.36
   H(+) + N-[(R)-4-phosphonatopantothenoyl]-L-cysteinate <=> CO(2) + D-pantetheine 4'-phosphate  (intracellular)
   Genes: Palpr_0929 or MetaCyc_GHIQ_949_MONOMER

11. ATP:pantothenate 4'-phosphotransferase, EC 2.7.1.33, 2.7.1.34
   H(+) + D-pantetheine 4'-phosphate + ADP <=> pantetheine + ATP  (intracellular)
   Genes: Palpr_1207

12. ATP:pantetheine-4'-phosphate adenylyltransferase, EC 2.7.7.3
   H(+) + ATP + D-pantetheine 4'-phosphate <=> diphosphate(3-) + 3'-dephospho-CoA(2-)  (intracellular)
   Genes: Palpr_2495 or MetaCyc_GHIQ_2555_MONOMER

13. ATP:dephospho-CoA 3'-phosphotransferase, EC 2.7.1.24
   H(+) + CoA + ADP <=> ATP + 3'-dephospho-CoA(2-)  (intracellular)
   Genes: Palpr_0851 or MetaCyc_GHIQ_871_MONOMER

14. Dephospho-CoA nucleotidohydrolase, EC 3.6.1.9
   H2O + 3'-dephospho-CoA(2-) <=> 2 H(+) + AMP + D-pantetheine 4'-phosphate  (intracellular)
   Genes: Palpr_2495

15. [Acyl-carrier-protein] 4'-pantetheine-phosphohydrolase, EC 3.1.4.14
   H2O + holo-[acyl-carrier protein] <=> apo-[acyl-carrier protein] + D-pantetheine 4'-phosphate  (intracellular)

16. CoA:apo-[acyl-carrier-protein] pantetheinephosphotransferase, EC 2.7.8.-, 2.7.8.7
   CoA + apo-[acyl-carrier protein] <=> adenosine 3',5'-bisphosphate + holo-[acyl-carrier protein]  (intracellular)
   Genes: MetaCyc_GHIQ_2934_MONOMER

17. (R)-4'-Phosphopantothenate:L-cysteine ligase, EC 6.3.2.5
   H(+) + diphosphate(3-) + AMP + N-[(R)-4-phosphonatopantothenoyl]-L-cysteinate <=> ATP + (R)-4'-phosphopantothenate + L-cysteine zwitterion  (intracellular)
   Genes: Palpr_0929

18. (R)-4'-Phosphopantothenate:L-cysteine ligase, EC 6.3.2.5
   (R)-4'-phosphopantothenate + L-cysteine zwitterion + CTP(3-) <=> H(+) + diphosphate(3-) + CMP + N-[(R)-4-phosphonatopantothenoyl]-L-cysteinate  (intracellular)
   Genes: Palpr_0929 or MetaCyc_GHIQ_949_MONOMER

19. ATP:pantothenate 4'-phosphotransferase, EC 2.7.1.33
   H(+) + N-[(R)-4-phosphonatopantothenoyl]-L-cysteinate + ADP <=> ATP + N-[(R)-pantothenoyl]-L-cysteinate  (intracellular)
   Genes: Palpr_1207

20. ATP:pantothenate 4'-phosphotransferase, EC 2.7.1.33
   H(+) + (R)-4'-phosphopantothenate + ADP <=> ATP + (R)-pantothenate  (intracellular)
   Genes: Palpr_1207 or MetaCyc_GHIQ_1236_MONOMER

Genes: Palpr_1511, MetaCyc_GHIQ_1549_MONOMER, Palpr_0136, MetaCyc_GHIQ_140_MONOMER, Palpr_0137, Palpr_0138, MetaCyc_GHIQ_141_MONOMER, MetaCyc_GHIQ_142_MONOMER, Palpr_1302, MetaCyc_GHIQ_1332_MONOMER, Palpr_1301, MetaCyc_GHIQ_1331_MONOMER, Palpr_0851, MetaCyc_GHIQ_871_MONOMER, Palpr_1207, Palpr_0929, MetaCyc_GHIQ_949_MONOMER, MetaCyc_GHIQ_1236_MONOMER, Palpr_0770, Palpr_1004, MetaCyc_GHIQ_1027_MONOMER, Palpr_0831, MetaCyc_GHIQ_851_MONOMER, Palpr_0140, MetaCyc_GHIQ_144_MONOMER, Palpr_2495, MetaCyc_GHIQ_2555_MONOMER, MetaCyc_GHIQ_2934_MONOMER

Subsystem: Pantothenate and CoA biosynthesis